One subsystem of 1095685.4 (emmamglass/PATHGENN), a genome-scale metabolic model of Neisseria meningitidis M7124: 68 reactions and 61 genes.
The model file names no subsystems; reactions are grouped by the subsystem or pathway that their identifiers have in BiGG, VMH, KEGG or MetaCyc, so a group may be only a fragment of its pathway.
The model names genes by KEGG entries, such as vpn:A21D_00711. These are probably homologs, not this organism's own genes.

1. 2',3'-Cyclic GMP 3'-nucleotidohydrolase, EC 3.1.4.16
   2',3'-Cyclic GMP + H2O <-> Gp + H+  (cytosol)
   Genes: vpn:A21D_00711

2. 3'-nucleotidase (GMP), EC 3.1.3.6
   H2O + Gp -> Guanosine + Phosphate  (cytosol)
   Genes: vpn:A21D_00711

3. 5'-AMP nucleotidase, EC 3.1.3.5
   GMP + H2O <-> Phosphate + Guanosine  (cytosol)
   Genes: vpn:A21D_00711 or nme:NMB2015 or bana:BARAN1_0251 or nmd:NMBG2136_1373 or pib:BBD41_29180 or vpf:M634_19275

4. 2',3'-Cyclic AMP 3'-nucleotidohydrolase, EC 3.1.4.16
   2',3'-Cyclic AMP + H2O <-> 3'-AMP + H+  (cytosol)
   Genes: vpn:A21D_00711

5. 3'-Adenosine monophosphate phosphohydrolase, EC 3.1.3.6
   H2O + 3'-AMP -> Phosphate + Adenosine  (cytosol)
   Genes: vpn:A21D_00711

6. 5'-Nucleotidase, EC 3.1.3.5
   AMP + H2O -> Adenosine + Phosphate  (cytosol)
   Genes: vpn:A21D_00711 or nme:NMB2015 or bana:BARAN1_0251 or nmd:NMBG2136_1373 or pib:BBD41_29180 or vpf:M634_19275

7. 2'-Deoxyadenosine 5'-monophosphate phosphohydrolase, EC 3.1.3.5
   dAMP + H2O -> Deoxyadenosine + Phosphate  (cytosol)
   Genes: vpn:A21D_00711 or nme:NMB2015 or bana:BARAN1_0251 or nmd:NMBG2136_1373 or pib:BBD41_29180 or vpf:M634_19275

8. Gtp Diphosphokinase, EC 2.7.6.5
   GTP + ATP <-> Guanosine 5'-triphosphate,3'-diphosphate + AMP + 2 H+  (cytosol)
   Genes: nmp:NMBB_1904 or nmn:NMCC_1648 or nms:NMBM01240355_1657

9. Guanosine-5'-Triphosphate,3'-Diphosphate Pyrophosphatase, EC 3.6.1.11, 3.6.1.40
   H2O + Guanosine 5'-triphosphate,3'-diphosphate -> Phosphate + H+ + Guanosine 3',5'-bis(diphosphate)  (cytosol)
   Genes: nmd:NMBG2136_1360 or tav:G4V39_10830 or tid:Thein_0147

10. Guanosine-3',5'-bis(diphosphate) 3'-pyrophosphohydrolase, EC 3.1.7.2
   Guanosine 3',5'-bis(diphosphate) + H2O -> GDP + PPi  (cytosol)
   Genes: nmp:NMBB_1904

11. GTP diphosphohydrolase (diphosphate-forming), EC 3.6.1.19, 3.6.1.8
   H2O + GTP -> PPi + 2 H+ + GMP  (cytosol)
   Genes: gct:GC56T3_0826 or nms:NMBM01240355_0640

12. Guanylate Kinase, EC 2.7.4.8
   ATP + H+ + GMP <-> ADP + GDP  (cytosol)
   Genes: nms:NMBM01240355_1587 or btg:BTB_502p06140 or pje:CRM71_01200

13. Sulfate Adenylyltransferase, EC 2.7.7.4
   APS + PPi -> Sulfate + ATP  (cytosol)
   Genes: nmc:NMC1094 or lug:FPZ22_04235 or pmob:HG718_01310 or brk:CWS35_01960 or sno:Snov_3279 or taz:TREAZ_1731 or rpa:RPA0753 or nmc:NMC1093 or met:M446_5479

14. Adenylylsulfate Kinase, EC 2.7.1.25
   ATP + APS <-> ADP + 3-phosphoadenylylsulfate + H+  (cytosol)
   Genes: lug:FPZ22_04235 or pmob:HG718_01310 or brk:CWS35_01960 or sno:Snov_3279 or taz:TREAZ_1731 or rpa:RPA0753

15. 3.6.4.9-RXN, EC 3.6.1.15, 3.6.1.3, 3.6.1.5
   H2O + ATP -> ADP + Phosphate + H+  (cytosol)
   Genes: nmc:NMC1170 or nmc:NMC1262 or dra:DR_2453

16. P1,P4-Bis(5'-nucleosyl)-tetraphosphate nucleotidohydrolase, EC 3.6.1.17
   XppppX + H2O -> H+ + XMP + XTP  (cytosol)
   Genes: ttn:TTX_1445

17. Xanthosine 5'-Phosphate Phosphohydrolase, EC 3.1.3.5
   XMP + H2O -> Xanthosine + Phosphate  (cytosol)
   Genes: vpn:A21D_00711 or nme:NMB2015 or bana:BARAN1_0251 or nmd:NMBG2136_1373 or pib:BBD41_29180 or vpf:M634_19275

18. IMP dehydrogenase, EC 1.1.1.205
   H2O + NAD + IMP <-> NADH + H+ + XMP  (cytosol)
   Genes: nmp:NMBB_1290

19. Gmp Synthetase, EC 6.3.4.1, 6.3.5.2
   ATP + NH3 + XMP -> PPi + AMP + 3 H+ + GMP  (cytosol)
   Genes: nmc:NMC0303

20. GMP synthase, EC 6.3.5.2
   H2O + ATP + L-Glutamine + XMP -> PPi + AMP + L-Glutamate + 3 H+ + GMP  (cytosol)
   Genes: nmc:NMC0303

21. XTP pyrophosphohydrolase, EC 3.6.1.-, 3.6.1.19, 3.6.1.66
   XTP + H2O -> PPi + 2 H+ + XMP  (cytosol)
   Genes: gct:GC56T3_0826 or nms:NMBM01240355_0640

22. Bis(5'-Nucleosyl)-Tetraphosphatase (Asymmetrical), EC 3.6.1.17
   GppppG + H2O -> GTP + H+ + GMP  (cytosol)
   Genes: ttn:TTX_1445

23. GTP:pyruvate 2-O-phosphotransferase, EC 2.7.1.40
   GDP + Phosphoenolpyruvate + H+ <-> Pyruvate + GTP  (cytosol)
   Genes: nmw:NMAA_1882

24. dATP:pyruvate O2-phosphotransferase, EC 2.7.1.40
   dGDP + Phosphoenolpyruvate + H+ <-> Pyruvate + dGTP  (cytosol)
   Genes: nmw:NMAA_1882

25. dATP:pyruvate 2-O-phosphotransferase, EC 2.7.1.40
   dADP + Phosphoenolpyruvate + H+ <-> dATP + Pyruvate  (cytosol)
   Genes: nmw:NMAA_1882

26. Dadp Phosphotransferase, EC 2.7.4.6
   ATP + dADP <-> ADP + dATP  (cytosol)
   Genes: nme:NMB1307

27. 2'-Deoxyguanosine 5'-triphosphate diphosphohydrolase, EC 3.6.1.-, 3.6.1.19
   dGTP + H2O -> PPi + 2 H+ + dGMP  (cytosol)
   Genes: gct:GC56T3_0826 or nms:NMBM01240355_0640

28. 2'-Deoxyguanosine 5'-monophosphate phosphohydrolase, EC 3.1.3.5
   dGMP + H2O -> Deoxyguanosine + Phosphate  (cytosol)
   Genes: vpn:A21D_00711 or nme:NMB2015 or bana:BARAN1_0251 or nmd:NMBG2136_1373 or pib:BBD41_29180 or vpf:M634_19275

29. Dgmp Phosphotransferase, EC 2.7.4.12, 2.7.4.8
   ATP + H+ + dGMP <-> ADP + dGDP  (cytosol)
   Genes: nms:NMBM01240355_1587 or btg:BTB_502p06140 or pje:CRM71_01200

30. 2'-Deoxyguanosine 5'-diphosphate:oxidized-thioredoxin, EC 1.17.4.1
   GDP + trdrd <-> H2O + dGDP + trdox  (cytosol)
   Genes: nmc:NMC1226 or nmi:NMO_1131

31. Dgdp Phosphotransferase, EC 2.7.4.6
   ATP + dGDP <-> ADP + dGTP  (cytosol)
   Genes: nme:NMB1307

32. 2'-Deoxyadenosine 5'-diphosphate:oxidized-thioredoxin, EC 1.17.4.1
   ADP + trdrd <-> H2O + dADP + trdox  (cytosol)
   Genes: nmc:NMC1226 or nmi:NMO_1131

33. Atp:Damp Phosphotransferase, EC 2.7.4.11, 2.7.4.3
   ATP + H+ + dAMP <-> ADP + dADP  (cytosol)
   Genes: nmd:NMBG2136_0764

34. Diphosphate 5-Phospho-Alpha-D-Ribosyltransferase, EC 2.4.2.22, 2.4.2.7, 2.4.2.8
   PRPP + Guanine -> PPi + H+ + GMP  (cytosol)
   Genes: nmp:NMBB_2352 or daf:Desaf_1264 or nmp:NMBB_1907

35. Xmp:Pyrophosphate Phosphoribosyltransferase, EC 2.4.2.22, 2.4.2.8
   XAN + PRPP -> PPi + H+ + XMP  (cytosol)
   Genes: nmp:NMBB_2352 or daf:Desaf_1264

36. 5-carboxyamino-1-(5-phospho-D-ribosyl)imidazole carboxymutase, EC 5.4.99.18
   5'-Phosphoribosyl-4-carboxy-5-aminoimidazole -> H+ + 5-phosphoribosyl-5-carboxyaminoimidazole  (cytosol)
   Genes: nmd:NMBG2136_1329

37. Adp-Ribose Pyrophosphatase, EC 3.6.1.-, 3.6.1.13, 3.6.1.21
   ADPribose + H2O -> AMP + 2 H+ + ribose-5-phosphate  (cytosol)
   Genes: nmc:NMC1028

38. APS:ATP adenylyltransferase, EC 2.7.7.53
   ATP + APS -> Sulfate + H+ + AppppA  (cytosol)
   Genes: pfi:PFC_04760

39. P1,P4-Bis(5'-Adenosyl)-Tetraphosphate Adenylohydrolase, EC 3.6.1.17, 3.6.1.61
   AppppA + H2O <-> ATP + AMP + H+  (cytosol)
   Genes: ttn:TTX_1445

40. Bis(5'-Nucleosyl)-Tetraphosphatase (Symmetrical), EC 3.6.1.41
   H2O + AppppA <-> 2 ADP  (cytosol)
   Genes: nmh:NMBH4476_1527

41. ADP:ATP adenylyltransferase, EC 2.7.7.53
   ATP + ADP -> Phosphate + H+ + AppppA  (cytosol)
   Genes: pfi:PFC_04760

42. Adenylate Cyclase, Nucleus, EC 4.6.1.1
   ATP -> cAMP + PPi + H+  (cytosol)
   Genes: arp:NIES39_E02730 or metu:GNH96_15220 or nmn:NMCC_1835

43. Guanylate Cyclase, Nucleus, EC 4.6.1.1, 4.6.1.2
   GTP -> cGMP + PPi + H+  (cytosol)
   Genes: arp:NIES39_E02730 or metu:GNH96_15220 or nmn:NMCC_1835

44. Glutamine Ribosylpyrophosphate 5-Phosphate Amidotransferase, EC 2.4.2.14
   H2O + L-Glutamine + PRPP -> PPi + L-Glutamate + H+ + 5-Phosphoribosylamine  (cytosol)
   Genes: nmd:NMBG2136_0638 or metc:MTCT_0573

45. Phosphoribosylglycinamide Synthetase, EC 6.3.4.13
   5-Phosphoribosylamine + ATP + Glycine -> GAR + ADP + Phosphate + H+  (cytosol)
   Genes: nmd:NMBG2136_2038

46. Phosphoribosylglycinamide Formyltransferase, EC 2.1.2.2
   10-Formyltetrahydrofolate + GAR <-> H+ + Tetrahydrofolate + N-Formyl-GAR  (cytosol)
   Genes: nmc:NMC1486

47. 10-Formyltetrahydrofolate:5'-phosphoribosyl-5-amino-4-, EC 2.1.2.3
   10-Formyltetrahydrofolate + AICAR <-> FAICAR + Tetrahydrofolate  (cytosol)
   Genes: nmc:NMC0963

48. IMP 1,2-hydrolase (decyclizing), EC 2.1.2.3, 3.5.4.10
   FAICAR -> H2O + IMP  (cytosol)
   Genes: nmc:NMC0963

49. 5'-AMP nucleotidase, EC 3.1.3.5, 3.1.3.99
   IMP + H2O <-> Inosine + Phosphate  (cytosol)
   Genes: vpn:A21D_00711 or nme:NMB2015 or bana:BARAN1_0251 or nmd:NMBG2136_1373 or pib:BBD41_29180 or vpf:M634_19275

50. ADENYLOSUCCINATE-SYNTHASE-RXN, EC 6.3.4.4
   GTP + L-Aspartate + IMP -> Phosphate + GDP + 2 H+ + Adenylosuccinate  (cytosol)
   Genes: nmc:NMC0765

51. 6-N-(1,2-dicarboxyethyl)AMP AMP-lyase, EC 4.3.2.2
   Adenylosuccinate <-> AMP + Fumarate  (cytosol)
   Genes: nmd:NMBG2136_0285 or bhm:D558_2621

52. 6-N-(1,2-Dicarboxyethyl)Amp Amp-Lyase, EC 4.3.2.2
   SAICAR <-> Fumarate + AICAR  (cytosol)
   Genes: nmd:NMBG2136_0285 or bhm:D558_2621

53. Phosphoribosylformylglycinamidine Synthase, EC 6.3.5.3
   N-Formyl-GAR + H2O + ATP + L-Glutamine -> ADP + Phosphate + L-Glutamate + H+ + 5'-Phosphoribosylformylglycinamidine  (cytosol)
   Genes: nmc:NMC1972

54. Phosphoribosylformylglycinamidine Cyclo-Ligase, EC 6.3.3.1
   ATP + 5'-Phosphoribosylformylglycinamidine <-> ADP + Phosphate + AIR + H+  (cytosol)
   Genes: nmc:NMC1152

55. 5-Amino-1-(5-Phospho-D-Ribosyl)Imidazole:Carbon-Dioxide Ligase (Adp-Forming), EC 6.3.4.18
   ATP + H2CO3 + AIR -> 5-phosphoribosyl-5-carboxyaminoimidazole + ADP + Phosphate + 2 H+  (cytosol)
   Genes: nmd:NMBG2136_0999

56. Adenylokinase, EC 2.7.4.3
   ATP + AMP + H+ <-> 2 ADP  (cytosol)
   Genes: nmd:NMBG2136_0764

57. Amp Phosphoribohydrolase, EC 3.2.2.4
   H2O + AMP <-> alpha-D-Ribose 5-phosphate + Adenine  (cytosol)
   Genes: pdag:4362423_00878

58. ADENPRIBOSYLTRAN-RXN, EC 2.4.2.7, 2.4.2.8
   Adenine + PRPP -> PPi + AMP + H+  (cytosol)
   Genes: nmp:NMBB_2352 or nmp:NMBB_1907

59. Adenine aminohydrolase, EC 3.5.4.2
   H2O + H+ + Adenine <-> NH3 + HYXN  (cytosol)
   Genes: acin:CBP34_04590

60. Hypoxanthine Phosphoribosyltransferase, EC 2.4.2.8
   HYXN + PRPP -> PPi + H+ + IMP  (cytosol)
   Genes: nmp:NMBB_2352

61. 1-(5'-Phosphoribosyl)-5-Amino-4-Imidazolecarboxamide:Pyrophosphate Phosphoribosyltransferase, EC 2.4.2.7
   5-Amino-4-imidazolecarboxyamide + PRPP -> AICAR + PPi + H+  (cytosol)
   Genes: nmp:NMBB_1907

62. ATP:IDP phosphotransferase, EC 2.7.4.6
   ATP + IDP <-> ADP + ITP  (cytosol)
   Genes: nme:NMB1307

63. Inosine 5'-triphosphate pyrophosphohydrolase, EC 3.6.1.-, 3.6.1.19, 3.6.1.8
   ITP + H2O -> PPi + 2 H+ + IMP  (cytosol)
   Genes: gct:GC56T3_0826 or nms:NMBM01240355_0640

64. ATP:ADP phosphatransferase
   ->
   Genes: nme:NMB1307 Closed in the default model.

65. Gdp Phosphotransferase, EC 2.7.4.6
   ATP + GDP <-> ADP + GTP  (cytosol)
   Genes: nme:NMB1307

66. Atp:Didp Phosphotransferase, EC 2.7.4.6
   dIDP + ATP <-> dITP + ADP  (cytosol)
   Genes: nme:NMB1307

67. 2'-Deoxyinosine-5'-triphosphate pyrophosphohydrolase, EC 3.6.1.-, 3.6.1.19
   dITP + H2O -> dIMP + PPi + 2 H+  (cytosol)
   Genes: gct:GC56T3_0826 or nms:NMBM01240355_0640

68. Phosphoribosylaminoimidazole-Succinocarboxamide Synthetase, EC 6.3.2.6
   ATP + L-Aspartate + 5'-Phosphoribosyl-4-carboxy-5-aminoimidazole -> ADP + Phosphate + 2 H+ + SAICAR  (cytosol)
   Genes: nmd:NMBG2136_0708

Subsystem: Purine metabolism